A KEGG organism pathway
Organism: Pseudomonas izuensis (Prokaryotes > Bacteria > other Gammaproteobacteria > Pseudomonas) (part 1 of 3)
Projected from a reference pathway through KEGG orthologs, so not all of it need apply to this organism.

## Reaction sequence 1
1) Pyruvate <=> (S)-2-Acetolactate. (S)-2-Acetolactate + CO2 <=> 2 Pyruvate (R00226, EC 2.2.1.6). Catalysed by acetolactate synthase I/II/III large subunit: LAB08_R08800, LAB08_R21330, LAB08_R49230, LAB08_R51920; acetolactate synthase I/III small subunit: ilvN (LAB08_R51910).
2) (S)-2-Acetolactate <=> 3-Hydroxy-3-methyl-2-oxobutanoic acid (R05071, EC 1.1.1.86). Catalysed by ketol-acid reductoisomerase: ilvC (LAB08_R51900).
3) 3-Hydroxy-3-methyl-2-oxobutanoic acid <=> (R)-2,3-Dihydroxy-3-methylbutanoate. (R)-2,3-Dihydroxy-3-methylbutanoate + NADP+ <=> 3-Hydroxy-3-methyl-2-oxobutanoic acid + NADPH + H+ (R04440, EC 1.1.1.86). Catalysed by ketol-acid reductoisomerase: ilvC.
* Alternative to steps 2-3: (S)-2-Acetolactate => (R)-2,3-Dihydroxy-3-methylbutanoate. (R)-2,3-Dihydroxy-3-methylbutanoate + NADP+ <=> (S)-2-Acetolactate + NADPH + H+ (R04439, EC 1.1.1.86). Catalysed by ketol-acid reductoisomerase: ilvC.
4) (R)-2,3-Dihydroxy-3-methylbutanoate <=> 3-Methyl-2-oxobutanoic acid. (R)-2,3-Dihydroxy-3-methylbutanoate <=> 3-Methyl-2-oxobutanoic acid + H2O (R04441, EC 4.2.1.9). Catalysed by dihydroxy-acid dehydratase: ilvD (LAB08_R36870), ilvD (LAB08_R57460).
5) 3-Methyl-2-oxobutanoic acid <=> L-Valine. L-Valine + 2-Oxoglutarate <=> 3-Methyl-2-oxobutanoic acid + L-Glutamate (R01214, EC 2.6.1.42). Catalysed by branched-chain amino acid aminotransferase: LAB08_R08680, LAB08_R32680.
6) New starting compound: 2-Oxobutanoate <=> (S)-2-Aceto-2-hydroxybutanoate. Pyruvate + 2-Oxobutanoate <=> (S)-2-Aceto-2-hydroxybutanoate + CO2 (R08648, EC 2.2.1.6). Catalysed by acetolactate synthase I/II/III large subunit: LAB08_R08800, LAB08_R21330, LAB08_R49230, LAB08_R51920; acetolactate synthase I/III small subunit: ilvN.
7) (S)-2-Aceto-2-hydroxybutanoate <=> (R)-3-Hydroxy-3-methyl-2-oxopentanoate (R05069, EC 1.1.1.86). Catalysed by ketol-acid reductoisomerase: ilvC.
8) (R)-3-Hydroxy-3-methyl-2-oxopentanoate <=> (R)-2,3-Dihydroxy-3-methylpentanoate. (R)-2,3-Dihydroxy-3-methylpentanoate + NADP+ <=> (R)-3-Hydroxy-3-methyl-2-oxopentanoate + NADPH + H+ (R05068, EC 1.1.1.86). Catalysed by ketol-acid reductoisomerase: ilvC.
9) (R)-2,3-Dihydroxy-3-methylpentanoate <=> (S)-3-Methyl-2-oxopentanoic acid. (R)-2,3-Dihydroxy-3-methylpentanoate <=> (S)-3-Methyl-2-oxopentanoic acid + H2O (R05070, EC 4.2.1.9). Catalysed by dihydroxy-acid dehydratase: ilvD.
10) (S)-3-Methyl-2-oxopentanoic acid <=> L-Isoleucine. L-Isoleucine + 2-Oxoglutarate <=> (S)-3-Methyl-2-oxopentanoic acid + L-Glutamate (R02199, EC 2.6.1.42). Catalysed by branched-chain amino acid aminotransferase: LAB08_R08680, LAB08_R32680.

## Reaction sequence 2
1) L-Glutamate <=> L-Glutamyl-tRNA(Glu). tRNA(Glu) + L-Glutamate + ATP <=> L-Glutamyl-tRNA(Glu) + Diphosphate + AMP (R05578, EC 6.1.1.17). Catalysed by glutamyl-tRNA synthetase: LAB08_R17780.
2) L-Glutamyl-tRNA(Glu) <=> (S)-4-Amino-5-oxopentanoate. L-Glutamyl-tRNA(Glu) + NADPH + H+ <=> (S)-4-Amino-5-oxopentanoate + tRNA(Glu) + NADP+ (R04109, EC 1.2.1.70). Catalysed by glutamyl-tRNA reductase: LAB08_R51430.
3) (S)-4-Amino-5-oxopentanoate <=> 5-Aminolevulinate. 5-Aminolevulinate <=> (S)-4-Amino-5-oxopentanoate (R02272, EC 5.4.3.8). Catalysed by glutamate-1-semialdehyde 2,1-aminomutase: hemL (LAB08_R53530).
4) 5-Aminolevulinate <=> Porphobilinogen. 2 5-Aminolevulinate <=> Porphobilinogen + 2 H2O (R00036, EC 4.2.1.24). Catalysed by porphobilinogen synthase: hemB (LAB08_R41380), hemB (LAB08_R58400).
5) Porphobilinogen <=> Hydroxymethylbilane. 4 Porphobilinogen + H2O <=> Hydroxymethylbilane + 4 Ammonia (R00084, EC 2.5.1.61). Catalysed by hydroxymethylbilane synthase: hemC (LAB08_R58570).
6) Hydroxymethylbilane <=> Uroporphyrinogen III. Hydroxymethylbilane <=> Uroporphyrinogen III + H2O (R03165, EC 4.2.1.75). Catalysed by uroporphyrinogen-III synthase: LAB08_R58560.
7) Uroporphyrinogen III <=> Coproporphyrinogen III. Uroporphyrinogen III <=> Coproporphyrinogen III + 4 CO2 (R03197, EC 4.1.1.37). Catalysed by uroporphyrinogen decarboxylase: hemE (LAB08_R03790).
8) Coproporphyrinogen III <=> Protoporphyrinogen IX. Coproporphyrinogen III + Oxygen <=> Protoporphyrinogen IX + 2 CO2 + 2 H2O (R03220, EC 1.3.3.3). Catalysed by coproporphyrinogen III oxidase: hemF (LAB08_R00210). Alternatively: Coproporphyrinogen III + 2 S-Adenosyl-L-methionine <=> Protoporphyrinogen IX + 2 CO2 + 2 L-Methionine + 2 5'-Deoxyadenosine (R06895, EC 1.3.98.3). Catalysed by oxygen-independent coproporphyrinogen III oxidase: hemN (LAB08_R16350).
9) Protoporphyrinogen IX => Protoporphyrin. Protoporphyrinogen IX + 3 Acceptor <=> Protoporphyrin + 3 Reduced acceptor (R12605, EC 1.3.99.-). Catalysed by protoporphyrinogen IX oxidase: hemJ (LAB08_R55070).
10) Protoporphyrin <=> Heme. Protoporphyrin + Fe2+ <=> Heme + 2 H+ (R00310, EC 4.98.1.1). Catalysed by protoporphyrin/coproporphyrin ferrochelatase: hemH (LAB08_R51300).

## Reaction sequence 3
1) GTP <=> 2,5-Diamino-6-(5-phospho-D-ribosylamino)pyrimidin-4(3H)-one. GTP + 4 H2O <=> Formate + 2,5-Diamino-6-(5-phospho-D-ribosylamino)pyrimidin-4(3H)-one + 2 Orthophosphate (R00425, EC 3.5.4.25). Catalysed by GTP cyclohydrolase II: ribA (LAB08_R54140); 3,4-dihydroxy 2-butanone 4-phosphate synthase / GTP cyclohydrolase II: LAB08_R37200, LAB08_R40880, ribB (LAB08_R54200).
2) 2,5-Diamino-6-(5-phospho-D-ribosylamino)pyrimidin-4(3H)-one <=> 5-Amino-6-(5'-phosphoribosylamino)uracil. 2,5-Diamino-6-(5-phospho-D-ribosylamino)pyrimidin-4(3H)-one + H2O <=> 5-Amino-6-(5'-phosphoribosylamino)uracil + Ammonia (R03459, EC 3.5.4.26). Catalysed by diaminohydroxyphosphoribosylaminopyrimidine deaminase / 5-amino-6-(5-phosphoribosylamino)uracil reductase: ribD (LAB08_R54220).
3) 5-Amino-6-(5'-phosphoribosylamino)uracil <=> 5-Amino-6-(5'-phospho-D-ribitylamino)uracil. 5-Amino-6-(5'-phospho-D-ribitylamino)uracil + NADP+ <=> 5-Amino-6-(5'-phosphoribosylamino)uracil + NADPH + H+ (R03458, EC 1.1.1.193). Catalysed by diaminohydroxyphosphoribosylaminopyrimidine deaminase / 5-amino-6-(5-phosphoribosylamino)uracil reductase: ribD.
4) 5-Amino-6-(5'-phospho-D-ribitylamino)uracil <=> 5-Amino-6-(1-D-ribitylamino)uracil. 5-Amino-6-(5'-phospho-D-ribitylamino)uracil + H2O <=> 5-Amino-6-(1-D-ribitylamino)uracil + Orthophosphate (R07280, EC 3.1.3.104). Catalysed by FMN hydrolase / 5-amino-6-(5-phospho-D-ribitylamino)uracil phosphatase: LAB08_R58720.
5) New starting compound: D-Ribulose 5-phosphate <=> L-3,4-Dihydroxybutan-2-one 4-phosphate. D-Ribulose 5-phosphate <=> L-3,4-Dihydroxybutan-2-one 4-phosphate + Formate (R07281, EC 4.1.99.12). Catalysed by 3,4-dihydroxy 2-butanone 4-phosphate synthase / GTP cyclohydrolase II: LAB08_R37200, LAB08_R40880, ribB.
6) 5-Amino-6-(1-D-ribitylamino)uracil + L-3,4-Dihydroxybutan-2-one 4-phosphate <=> 6,7-Dimethyl-8-(D-ribityl)lumazine. 5-Amino-6-(1-D-ribitylamino)uracil + L-3,4-Dihydroxybutan-2-one 4-phosphate <=> 6,7-Dimethyl-8-(D-ribityl)lumazine + 2 H2O + Orthophosphate (R04457, EC 2.5.1.78). Catalysed by 6,7-dimethyl-8-ribityllumazine synthase: LAB08_R47380, ribE (LAB08_R54190).
7) 6,7-Dimethyl-8-(D-ribityl)lumazine <=> Riboflavin. 2 6,7-Dimethyl-8-(D-ribityl)lumazine <=> Riboflavin + 5-Amino-6-(1-D-ribitylamino)uracil (R00066, EC 2.5.1.9). Catalysed by riboflavin synthase: LAB08_R54210.
8) Riboflavin <=> FMN. ATP + Riboflavin <=> ADP + FMN (R00549, EC 2.7.1.26). Catalysed by riboflavin kinase / FMN adenylyltransferase: ribF (LAB08_R52640).
9) FMN <=> FAD. ATP + FMN <=> Diphosphate + FAD (R00161, EC 2.7.7.2). Catalysed by riboflavin kinase / FMN adenylyltransferase: ribF.

## Reaction sequence 4 (genes listed for only part of it)
1) 5-Phospho-alpha-D-ribose 1-diphosphate <=> 1-(5-Phospho-D-ribosyl)-ATP. 1-(5-Phospho-D-ribosyl)-ATP + Diphosphate <=> ATP + 5-Phospho-alpha-D-ribose 1-diphosphate (R01071, EC 2.4.2.17). Catalysed by ATP phosphoribosyltransferase: LAB08_R07950; ATP phosphoribosyltransferase regulatory subunit: LAB08_R04840.
2) 1-(5-Phospho-D-ribosyl)-ATP <=> Phosphoribosyl-AMP. 1-(5-Phospho-D-ribosyl)-ATP + H2O <=> Phosphoribosyl-AMP + Diphosphate (R04035, EC 3.6.1.31). Catalysed by phosphoribosyl-ATP pyrophosphohydrolase: LAB08_R03470.
3) Phosphoribosyl-AMP <=> 5-(5-Phospho-D-ribosylaminoformimino)-1-(5-phosphoribosyl)-imidazole-4-carboxamide. Phosphoribosyl-AMP + H2O <=> 5-(5-Phospho-D-ribosylaminoformimino)-1-(5-phosphoribosyl)-imidazole-4-carboxamide (R04037, EC 3.5.4.19). Catalysed by phosphoribosyl-AMP cyclohydrolase: hisI (LAB08_R03480).
4) 5-(5-Phospho-D-ribosylaminoformimino)-1-(5-phosphoribosyl)-imidazole-4-carboxamide <=> N-(5'-Phospho-D-1'-ribulosylformimino)-5-amino-1-(5''-phospho-D-ribosyl)-4-imidazolecarboxamide (R04640, EC 5.3.1.16). Catalysed by phosphoribosylformimino-5-aminoimidazole carboxamide ribotide isomerase: hisA (LAB08_R02920).
5) N-(5'-Phospho-D-1'-ribulosylformimino)-5-amino-1-(5''-phospho-D-ribosyl)-4-imidazolecarboxamide <=> D-erythro-1-(Imidazol-4-yl)glycerol 3-phosphate. N-(5'-Phospho-D-1'-ribulosylformimino)-5-amino-1-(5''-phospho-D-ribosyl)-4-imidazolecarboxamide + L-Glutamine <=> D-erythro-1-(Imidazol-4-yl)glycerol 3-phosphate + 1-(5'-Phosphoribosyl)-5-amino-4-imidazolecarboxamide + L-Glutamate (R04558, EC 4.3.2.10). Catalysed by imidazole glycerol-phosphate synthase subunit HisF: hisF (LAB08_R02930); imidazole glycerol-phosphate synthase subunit HisH: hisH (LAB08_R02900).
6) D-erythro-1-(Imidazol-4-yl)glycerol 3-phosphate <=> 3-(Imidazol-4-yl)-2-oxopropyl phosphate. D-erythro-1-(Imidazol-4-yl)glycerol 3-phosphate <=> 3-(Imidazol-4-yl)-2-oxopropyl phosphate + H2O (R03457, EC 4.2.1.19). Catalysed by imidazoleglycerol-phosphate dehydratase: hisB (LAB08_R02890).
7) 3-(Imidazol-4-yl)-2-oxopropyl phosphate <=> L-Histidinol phosphate. L-Histidinol phosphate + 2-Oxoglutarate <=> 3-(Imidazol-4-yl)-2-oxopropyl phosphate + L-Glutamate (R03243, EC 2.6.1.9). Catalysed by histidinol-phosphate aminotransferase: LAB08_R07970, LAB08_R14970.
8) L-Histidinol phosphate <=> L-Histidinol. Reaction R03013. No gene is listed for this step.
9) L-Histidinol <=> L-Histidinal. L-Histidinol + NAD+ <=> L-Histidinal + NADH + H+ (R03012, EC 1.1.1.23). Catalysed by histidinol dehydrogenase: hisD (LAB08_R07960).
10) L-Histidinal <=> L-Histidine. L-Histidinal + H2O + NAD+ <=> L-Histidine + NADH + H+ (R01163, EC 1.1.1.23). Catalysed by histidinol dehydrogenase: hisD.

## Reaction sequence 5
1) Chorismate <=> 4-Hydroxybenzoate. 4-Hydroxybenzoate + Pyruvate <=> Chorismate (R01302, EC 4.1.3.40). Catalysed by chorismate lyase: LAB08_R59510.
2) 4-Hydroxybenzoate + all-trans-Polyprenyl diphosphate <=> 4-Hydroxy-3-polyprenylbenzoate. all-trans-Polyprenyl diphosphate + 4-Hydroxybenzoate <=> 4-Hydroxy-3-polyprenylbenzoate + Diphosphate (R05000, EC 2.5.1.39). Catalysed by 4-hydroxybenzoate polyprenyltransferase: ubiA (LAB08_R59520).
3) 4-Hydroxy-3-polyprenylbenzoate <=> 2-Polyprenylphenol. 2-Polyprenylphenol + CO2 <=> 4-Hydroxy-3-polyprenylbenzoate (R04985, EC 4.1.1.98). Catalysed by 4-hydroxy-3-polyprenylbenzoate decarboxylase: ubiD (LAB08_R58350); flavin prenyltransferase: ubiX (LAB08_R53900).
4) 2-Polyprenylphenol <=> 2-Polyprenyl-6-hydroxyphenol. 2-Polyprenylphenol + NADPH + H+ + Oxygen <=> 2-Polyprenyl-6-hydroxyphenol + NADP+ + H2O (R08768, EC 1.14.13.240). Catalysed by 2-polyprenylphenol 6-hydroxylase: LAB08_R58180.
5) 2-Polyprenyl-6-hydroxyphenol <=> 2-Polyprenyl-6-methoxyphenol. 2-Polyprenyl-6-hydroxyphenol + S-Adenosyl-L-methionine <=> 2-Polyprenyl-6-methoxyphenol + S-Adenosyl-L-homocysteine (R08769, EC 2.1.1.222). Catalysed by 2-polyprenyl-6-hydroxyphenyl methylase / 3-demethylubiquinone-9 3-methyltransferase: ubiG (LAB08_R14910).
6) 2-Polyprenyl-6-methoxyphenol <=> 2-Methoxy-6-all-trans-polyprenyl-1,4-benzoquinol. 2-Polyprenyl-6-methoxyphenol + Oxygen <=> 2-Methoxy-6-all-trans-polyprenyl-1,4-benzoquinol + H2O (R12658, EC 1.14.13.-). Catalysed by 2-octaprenyl-6-methoxyphenol hydroxylase: ubiH (LAB08_R58200).
7) 2-Methoxy-6-all-trans-polyprenyl-1,4-benzoquinol <=> 5-Methoxy-2-methyl-3-(all-trans-polyprenyl)benzene-1,4-diol. S-Adenosyl-L-methionine + 2-Methoxy-6-all-trans-polyprenyl-1,4-benzoquinol <=> S-Adenosyl-L-homocysteine + 5-Methoxy-2-methyl-3-(all-trans-polyprenyl)benzene-1,4-diol (R09737, EC 2.1.1.201). Catalysed by demethylmenaquinone methyltransferase / 2-methoxy-6-polyprenyl-1,4-benzoquinol methylase: ubiE (LAB08_R03510).
8) 5-Methoxy-2-methyl-3-(all-trans-polyprenyl)benzene-1,4-diol <=> 3-Demethylubiquinol. 5-Methoxy-2-methyl-3-(all-trans-polyprenyl)benzene-1,4-diol + Reduced acceptor + Oxygen <=> 3-Demethylubiquinol + Acceptor + H2O (R12067, EC 1.14.99.60). Catalysed by 3-demethoxyubiquinol 3-hydroxylase: coq7 (LAB08_R55120).
9) 3-Demethylubiquinol <=> Ubiquinol. S-Adenosyl-L-methionine + 3-Demethylubiquinol <=> S-Adenosyl-L-homocysteine + Ubiquinol (R12657, EC 2.1.1.64). Catalysed by 2-polyprenyl-6-hydroxyphenyl methylase / 3-demethylubiquinone-9 3-methyltransferase: ubiG.

## Reaction sequence 6
1) L-Glutamyl-tRNA(Glu) <=> (S)-4-Amino-5-oxopentanoate. Reaction R04109 (LAB08_R51430), as in step 2 of reaction sequence 2.
2) (S)-4-Amino-5-oxopentanoate <=> 5-Aminolevulinate. Reaction R02272 (hemL), as in step 3 of reaction sequence 2.
3) 5-Aminolevulinate <=> Porphobilinogen. Reaction R00036 (hemB), as in step 4 of reaction sequence 2.
4) Porphobilinogen <=> Hydroxymethylbilane. Reaction R00084 (hemC), as in step 5 of reaction sequence 2.
5) Hydroxymethylbilane <=> Uroporphyrinogen III. Reaction R03165 (LAB08_R58560), as in step 6 of reaction sequence 2.
6) Uroporphyrinogen III <=> Precorrin 2. 2 S-Adenosyl-L-methionine + Uroporphyrinogen III <=> 2 S-Adenosyl-L-homocysteine + Precorrin 2 (R03194, EC 2.1.1.107). Catalysed by uroporphyrin-III C-methyltransferase / precorrin-2 dehydrogenase / sirohydrochlorin ferrochelatase: cobA (LAB08_R39170); uroporphyrin-III C-methyltransferase: cobA (LAB08_R15750); uroporphyrin-III C-methyltransferase: LAB08_R58550.
7) Precorrin 2 <=> Sirohydrochlorin. Precorrin 2 + NAD+ <=> Sirohydrochlorin + NADH + H+ (R03947, EC 1.3.1.76). Catalysed by uroporphyrin-III C-methyltransferase / precorrin-2 dehydrogenase / sirohydrochlorin ferrochelatase: cobA.
8) Sirohydrochlorin <=> Siroheme. Siroheme + 2 H+ <=> Fe2+ + Sirohydrochlorin (R02864, EC 4.99.1.4). Catalysed by uroporphyrin-III C-methyltransferase / precorrin-2 dehydrogenase / sirohydrochlorin ferrochelatase: cobA.

## Reaction sequence 7
1) Phosphoenolpyruvate + D-Erythrose 4-phosphate <=> 2-Dehydro-3-deoxy-D-arabino-heptonate 7-phosphate. Phosphoenolpyruvate + D-Erythrose 4-phosphate + H2O <=> 2-Dehydro-3-deoxy-D-arabino-heptonate 7-phosphate + Orthophosphate (R01826, EC 2.5.1.54). Catalysed by 3-deoxy-7-phosphoheptulonate synthase: LAB08_R25690, LAB08_R43400, LAB08_R43590.
2) 2-Dehydro-3-deoxy-D-arabino-heptonate 7-phosphate <=> 3-Dehydroquinate. 2-Dehydro-3-deoxy-D-arabino-heptonate 7-phosphate <=> 3-Dehydroquinate + Orthophosphate (R03083, EC 4.2.3.4). Catalysed by 3-dehydroquinate synthase: aroB (LAB08_R03750).
3) 3-Dehydroquinate <=> 3-Dehydroshikimate. 3-Dehydroquinate <=> 3-Dehydroshikimate + H2O (R03084, EC 4.2.1.10). Catalysed by 3-dehydroquinate dehydratase II: aroQ (LAB08_R05790), aroQ (LAB08_R53090).
4) 3-Dehydroshikimate <=> Shikimate. Shikimate + NADP+ <=> 3-Dehydroshikimate + NADPH + H+ (R02413, EC 1.1.1.25). Catalysed by shikimate dehydrogenase: aroE (LAB08_R00220).
5) Shikimate <=> Shikimate 3-phosphate. ATP + Shikimate <=> ADP + Shikimate 3-phosphate (R02412, EC 2.7.1.71). Catalysed by shikimate kinase: aroK (LAB08_R03740).
6) Shikimate 3-phosphate <=> 5-O-(1-Carboxyvinyl)-3-phosphoshikimate. Phosphoenolpyruvate + Shikimate 3-phosphate <=> Orthophosphate + 5-O-(1-Carboxyvinyl)-3-phosphoshikimate (R03460, EC 2.5.1.19). Catalysed by cyclohexadieny/prephenate dehydrogenase / 3-phosphoshikimate 1-carboxyvinyltransferase: LAB08_R14980.
7) 5-O-(1-Carboxyvinyl)-3-phosphoshikimate <=> Chorismate. 5-O-(1-Carboxyvinyl)-3-phosphoshikimate <=> Chorismate + Orthophosphate (R01714, EC 4.2.3.5). Catalysed by chorismate synthase: aroC (LAB08_R44020).

## Reaction sequence 8
1) Chorismate <=> Anthranilate. Chorismate + Ammonia <=> Anthranilate + Pyruvate + H2O (R00985, EC 4.1.3.27). Catalysed by anthranilate synthase component I: LAB08_R55200; anthranilate synthase component II: LAB08_R55190. Alternatively: Chorismate + L-Glutamine <=> Anthranilate + Pyruvate + L-Glutamate (R00986, EC 4.1.3.27). Catalysed by anthranilate synthase component I: LAB08_R55200; anthranilate synthase component II: LAB08_R55190.
2) Anthranilate <=> N-(5-Phospho-D-ribosyl)anthranilate. N-(5-Phospho-D-ribosyl)anthranilate + Diphosphate <=> Anthranilate + 5-Phospho-alpha-D-ribose 1-diphosphate (R01073, EC 2.4.2.18). Catalysed by anthranilate phosphoribosyltransferase: trpD (LAB08_R55180).
3) N-(5-Phospho-D-ribosyl)anthranilate <=> 1-(2-Carboxyphenylamino)-1-deoxy-D-ribulose 5-phosphate (R03509, EC 5.3.1.24). Catalysed by phosphoribosylanthranilate isomerase: LAB08_R17990.
4) 1-(2-Carboxyphenylamino)-1-deoxy-D-ribulose 5-phosphate <=> Indoleglycerol phosphate. 1-(2-Carboxyphenylamino)-1-deoxy-D-ribulose 5-phosphate <=> Indoleglycerol phosphate + CO2 + H2O (R03508, EC 4.1.1.48). Catalysed by indole-3-glycerol phosphate synthase: trpC (LAB08_R55170).
5) Indoleglycerol phosphate <=> L-Tryptophan. L-Serine + Indoleglycerol phosphate <=> L-Tryptophan + D-Glyceraldehyde 3-phosphate + H2O (R02722, EC 4.2.1.20). Catalysed by tryptophan synthase alpha chain: LAB08_R00980; tryptophan synthase beta chain: trpB (LAB08_R00970).

## Reaction sequence 9
1) L-Aspartate <=> 4-Phospho-L-aspartate. ATP + L-Aspartate <=> ADP + 4-Phospho-L-aspartate (R00480, EC 2.7.2.4). Catalysed by aspartate kinase: LAB08_R47350.
2) 4-Phospho-L-aspartate <=> L-Aspartate 4-semialdehyde. L-Aspartate 4-semialdehyde + Orthophosphate + NADP+ <=> 4-Phospho-L-aspartate + NADPH + H+ (R02291, EC 1.2.1.11). Catalysed by aspartate-semialdehyde dehydrogenase: asd (LAB08_R17940).
3) L-Aspartate 4-semialdehyde <=> L-Homoserine. L-Homoserine + NAD+ <=> L-Aspartate 4-semialdehyde + NADH + H+ (R01773, EC 1.1.1.3). Catalysed by homoserine dehydrogenase: LAB08_R28940, LAB08_R49930. Alternatively: L-Homoserine + NADP+ <=> L-Aspartate 4-semialdehyde + NADPH + H+ (R01775, EC 1.1.1.3). Catalysed by homoserine dehydrogenase: LAB08_R28940, LAB08_R49930.
4) L-Homoserine <=> O-Phospho-L-homoserine. ATP + L-Homoserine <=> ADP + O-Phospho-L-homoserine (R01771, EC 2.7.1.39). Catalysed by phosphoserine / homoserine phosphotransferase: thrH (LAB08_R15550); homoserine kinase type II: LAB08_R00560.
5) O-Phospho-L-homoserine <=> L-Threonine. O-Phospho-L-homoserine + H2O <=> L-Threonine + Orthophosphate (R01466, EC 4.2.3.1). Catalysed by threonine synthase: LAB08_R28970, LAB08_R49920.

## Reaction sequence 10
1) L-Valine <=> 3-Methyl-2-oxobutanoic acid. Reaction R01214 (LAB08_R08680, LAB08_R32680), as in step 5 of reaction sequence 1.
2) 3-Methyl-2-oxobutanoic acid <=> 2-Dehydropantoate. 5,10-Methylenetetrahydrofolate + 3-Methyl-2-oxobutanoic acid + H2O <=> Tetrahydrofolate + 2-Dehydropantoate (R01226, EC 2.1.2.11). Catalysed by 3-methyl-2-oxobutanoate hydroxymethyltransferase: panB (LAB08_R52100).
3) 2-Dehydropantoate <=> (R)-Pantoate. (R)-Pantoate + NADP+ <=> 2-Dehydropantoate + NADPH + H+ (R02472, EC 1.1.1.169). Catalysed by 2-dehydropantoate 2-reductase: LAB08_R43560, LAB08_R48670.
4) New starting compound: L-Aspartate <=> beta-Alanine. L-Aspartate <=> beta-Alanine + CO2 (R00489, EC 4.1.1.11). Catalysed by aspartate 1-decarboxylase: LAB08_R52120.
5) (R)-Pantoate + beta-Alanine <=> Pantothenate. ATP + (R)-Pantoate + beta-Alanine <=> AMP + Diphosphate + Pantothenate (R02473, EC 6.3.2.1). Catalysed by pantoate--beta-alanine ligase: LAB08_R25390, LAB08_R52110.

## Reaction sequence 11
1) 3-Methyl-2-oxobutanoic acid + Acetyl-CoA <=> alpha-Isopropylmalate. alpha-Isopropylmalate + CoA <=> Acetyl-CoA + 3-Methyl-2-oxobutanoic acid + H2O (R01213, EC 2.3.3.13). Catalysed by 2-isopropylmalate synthase: leuA (LAB08_R09370).
2) alpha-Isopropylmalate <=> (2R,3S)-3-Isopropylmalate. alpha-Isopropylmalate <=> 2-Isopropylmaleate + H2O (R03968, EC 4.2.1.33). Catalysed by 3-isopropylmalate/(R)-2-methylmalate dehydratase large subunit: leuC (LAB08_R17900); 3-isopropylmalate/(R)-2-methylmalate dehydratase small subunit: leuD (LAB08_R17910). Then: (2R,3S)-3-Isopropylmalate <=> 2-Isopropylmaleate + H2O (R04001, EC 4.2.1.33). Catalysed by 3-isopropylmalate/(R)-2-methylmalate dehydratase large subunit: leuC; 3-isopropylmalate/(R)-2-methylmalate dehydratase small subunit: leuD.
3) (2R,3S)-3-Isopropylmalate => 4-Methyl-2-oxopentanoate. (2R,3S)-3-Isopropylmalate + NAD+ <=> (2S)-2-Isopropyl-3-oxosuccinate + NADH + H+ (R04426, EC 1.1.1.85). Catalysed by 3-isopropylmalate dehydrogenase: leuB (LAB08_R17930). Then: 4-Methyl-2-oxopentanoate + CO2 <=> (2S)-2-Isopropyl-3-oxosuccinate (R01652). Non-enzymatic.

## Reaction sequence 12
1) D-Glucose 1-phosphate <=> dTDP-glucose. dTTP + D-Glucose 1-phosphate <=> Diphosphate + dTDP-glucose (R02328, EC 2.7.7.24). Catalysed by glucose-1-phosphate thymidylyltransferase: rfbA (LAB08_R15060), rfbA (LAB08_R17320).
2) dTDP-glucose <=> dTDP-4-oxo-6-deoxy-D-glucose. dTDP-glucose <=> dTDP-4-oxo-6-deoxy-D-glucose + H2O (R06513, EC 4.2.1.46). Catalysed by dTDP-glucose 4,6-dehydratase: rfbB (LAB08_R15040), rfbB (LAB08_R17310).
3) dTDP-4-oxo-6-deoxy-D-glucose <=> dTDP-4-dehydro-beta-L-rhamnose (R06514, EC 5.1.3.13). Catalysed by dTDP-4-dehydrorhamnose 3,5-epimerase: rfbC (LAB08_R15270), rfbC (LAB08_R17330), LAB08_R46260.
4) dTDP-4-dehydro-beta-L-rhamnose <=> dTDP-L-rhamnose. dTDP-L-rhamnose + NADP+ <=> dTDP-4-dehydro-beta-L-rhamnose + NADPH + H+ (R02777, EC 1.1.1.133). Catalysed by dTDP-4-dehydrorhamnose reductase: rfbD (LAB08_R15050), rfbD (LAB08_R17340), LAB08_R54340.

## Reaction sequence 13
1) Chorismate <=> Prephenate (R01715, EC 5.4.99.5). Catalysed by chorismate mutase: LAB08_R38500; chorismate mutase / prephenate dehydratase: pheA (LAB08_R14960).
2) Prephenate <=> Phenylpyruvate. Prephenate <=> Phenylpyruvate + H2O + CO2 (R01373, EC 4.2.1.51, 4.2.1.91). Catalysed by cyclohexadienyl dehydratase: LAB08_R17530; chorismate mutase / prephenate dehydratase: pheA.
3) Phenylpyruvate <=> L-Phenylalanine. L-Phenylalanine + 2-Oxoglutarate <=> Phenylpyruvate + L-Glutamate (R00694, EC 2.6.1.1, 2.6.1.57, 2.6.1.9). Catalysed by aspartate aminotransferase: LAB08_R18700, LAB08_R18920, LAB08_R29180; aspartate aminotransferase: LAB08_R46400; histidinol-phosphate aminotransferase: LAB08_R07970, LAB08_R14970; aromatic-amino-acid transaminase: LAB08_R17740.

## Reaction sequence 14
1) Chorismate <=> Prephenate. Reaction R01715 (LAB08_R38500, pheA), as in step 1 of reaction sequence 13.
2) Prephenate <=> L-Arogenate. Oxaloacetate + L-Arogenate <=> L-Aspartate + Prephenate (R01731, EC 2.6.1.57). Catalysed by aromatic-amino-acid transaminase: LAB08_R17740.
3) L-Arogenate <=> L-Tyrosine. L-Arogenate + NAD+ <=> L-Tyrosine + CO2 + NADH + H+ (R00732, EC 1.3.1.43). Catalysed by cyclohexadieny/prephenate dehydrogenase / 3-phosphoshikimate 1-carboxyvinyltransferase: LAB08_R14980.

## Reaction sequence 15
1) L-Serine <=> O-Acetyl-L-serine. L-Serine + Acetyl-CoA <=> O-Acetyl-L-serine + CoA (R00586, EC 2.3.1.30). Catalysed by serine O-acetyltransferase: LAB08_R02180, cysE (LAB08_R09170).
2) O-Acetyl-L-serine + Hydrogen sulfide <=> L-Cysteine. O-Acetyl-L-serine + Hydrogen sulfide <=> L-Cysteine + Acetate (R00897, EC 2.5.1.47). Catalysed by cysteine synthase: LAB08_R11770, cysK (LAB08_R13270).

## Reaction sequence 16 (genes listed for only part of it)
1) D-Glyceraldehyde 3-phosphate + Pyruvate <=> 1-Deoxy-D-xylulose 5-phosphate. Pyruvate + D-Glyceraldehyde 3-phosphate <=> 1-Deoxy-D-xylulose 5-phosphate + CO2 (R05636, EC 2.2.1.7). Catalysed by 1-deoxy-D-xylulose-5-phosphate synthase: dxs (LAB08_R54100).
2) 1-Deoxy-D-xylulose 5-phosphate <=> 2-C-Methyl-D-erythritol 4-phosphate. 2-C-Methyl-D-erythritol 4-phosphate + NADP+ <=> 1-Deoxy-D-xylulose 5-phosphate + NADPH + H+ (R05688, EC 1.1.1.267). Catalysed by 1-deoxy-D-xylulose-5-phosphate reductoisomerase: LAB08_R10900.
3) 2-C-Methyl-D-erythritol 4-phosphate <=> 4-(Cytidine 5'-diphospho)-2-C-methyl-D-erythritol. 2-C-Methyl-D-erythritol 4-phosphate + CTP <=> 4-(Cytidine 5'-diphospho)-2-C-methyl-D-erythritol + Diphosphate (R05633, EC 2.7.7.60). Catalysed by 2-C-methyl-D-erythritol 4-phosphate cytidylyltransferase: ispD (LAB08_R11060).
4) 4-(Cytidine 5'-diphospho)-2-C-methyl-D-erythritol <=> 2-Phospho-4-(cytidine 5'-diphospho)-2-C-methyl-D-erythritol. 4-(Cytidine 5'-diphospho)-2-C-methyl-D-erythritol + ATP <=> 2-Phospho-4-(cytidine 5'-diphospho)-2-C-methyl-D-erythritol + ADP (R05634, EC 2.7.1.148). Catalysed by 4-diphosphocytidyl-2-C-methyl-D-erythritol kinase: ispE (LAB08_R51460).
5) 2-Phospho-4-(cytidine 5'-diphospho)-2-C-methyl-D-erythritol <=> 2-C-Methyl-D-erythritol 2,4-cyclodiphosphate. 2-Phospho-4-(cytidine 5'-diphospho)-2-C-methyl-D-erythritol <=> 2-C-Methyl-D-erythritol 2,4-cyclodiphosphate + CMP (R05637, EC 4.6.1.12). Catalysed by 2-C-methyl-D-erythritol 2,4-cyclodiphosphate synthase: ispF (LAB08_R11100).
6) 2-C-Methyl-D-erythritol 2,4-cyclodiphosphate <=> 1-Hydroxy-2-methyl-2-butenyl 4-diphosphate. 2-C-Methyl-D-erythritol 2,4-cyclodiphosphate + 2 Reduced ferredoxin <=> 1-Hydroxy-2-methyl-2-butenyl 4-diphosphate + H2O + 2 Oxidized ferredoxin (R08689, EC 1.17.7.1). Catalysed by (E)-4-hydroxy-3-methylbut-2-enyl-diphosphate synthase: ispG (LAB08_R09300). Alternatively: 1-Hydroxy-2-methyl-2-butenyl 4-diphosphate + H2O + Oxidized flavodoxin <=> 2-C-Methyl-D-erythritol 2,4-cyclodiphosphate + Reduced flavodoxin (R10859, EC 1.17.7.3). Catalysed by (E)-4-hydroxy-3-methylbut-2-enyl-diphosphate synthase: ispG.
7) 1-Hydroxy-2-methyl-2-butenyl 4-diphosphate <=> Isopentenyl diphosphate. 1-Hydroxy-2-methyl-2-butenyl 4-diphosphate + 2 Reduced ferredoxin + 2 H+ <=> Isopentenyl diphosphate + 2 Oxidized ferredoxin + H2O (R05884, EC 1.17.7.4). Catalysed by 4-hydroxy-3-methylbut-2-en-1-yl diphosphate reductase: ispH (LAB08_R52600).
8) Isopentenyl diphosphate <=> Dimethylallyl diphosphate. Reaction R01123. No gene is listed for this step.

## Reaction sequence 17 (genes listed for only part of it)
1) L-Aspartate <=> 4-Phospho-L-aspartate. Reaction R00480 (LAB08_R47350), as in step 1 of reaction sequence 9.
2) 4-Phospho-L-aspartate <=> L-Aspartate 4-semialdehyde. Reaction R02291 (asd), as in step 2 of reaction sequence 9.
3) L-Aspartate 4-semialdehyde <=> (2S,4S)-4-Hydroxy-2,3,4,5-tetrahydrodipicolinate. L-Aspartate 4-semialdehyde + Pyruvate <=> (2S,4S)-4-Hydroxy-2,3,4,5-tetrahydrodipicolinate + H2O (R10147, EC 4.3.3.7). Catalysed by 4-hydroxy-tetrahydrodipicolinate synthase: LAB08_R12880, dapA (LAB08_R22600), dapA (LAB08_R37540).
4) (2S,4S)-4-Hydroxy-2,3,4,5-tetrahydrodipicolinate <=> 2,3,4,5-Tetrahydrodipicolinate. 2,3,4,5-Tetrahydrodipicolinate + NAD+ + H2O <=> (2S,4S)-4-Hydroxy-2,3,4,5-tetrahydrodipicolinate + NADH + H+ (R04198, EC 1.17.1.8). Catalysed by 4-hydroxy-tetrahydrodipicolinate reductase: dapB (LAB08_R06910). Alternatively: 2,3,4,5-Tetrahydrodipicolinate + NADP+ + H2O <=> (2S,4S)-4-Hydroxy-2,3,4,5-tetrahydrodipicolinate + NADPH + H+ (R04199, EC 1.17.1.8). Catalysed by 4-hydroxy-tetrahydrodipicolinate reductase: dapB.
5) 2,3,4,5-Tetrahydrodipicolinate <=> LL-2,6-Diaminoheptanedioate. Reaction R07613. No gene is listed for this step.
6) LL-2,6-Diaminoheptanedioate <=> meso-2,6-Diaminoheptanedioate (R02735, EC 5.1.1.7). Catalysed by diaminopimelate epimerase: LAB08_R41580, dapF (LAB08_R58690).
7) meso-2,6-Diaminoheptanedioate <=> L-Lysine. meso-2,6-Diaminoheptanedioate <=> L-Lysine + CO2 (R00451, EC 4.1.1.20). Catalysed by diaminopimelate decarboxylase: lysA (LAB08_R58680).

This pathway is Biosynthesis of secondary metabolites - Pseudomonas izuensis.
KEGG pathway piz01110
Class: Pathway map
